Oxidative phosphorylation in Homo sapiens
Subsystem of ecModel_batch (SysBioChalmers/EnzymeConstrained_humanModels), a genome-scale metabolic model of Homo sapiens. It holds 68 reactions and 103 genes.

- H2O + PPi => pmet_HMR_3975 in the endoplasmic reticulum. (arm), encoded by LHPP or PPA2 or PRUNE1 or PPA1.
- pmet_HMR_3975 [endoplasmic reticulum] + 4.9759e-06 prot_Q9H008 [extracellular] => H+ [endoplasmic reticulum] + 2 Pi [endoplasmic reticulum]. (No1), encoded by LHPP.
- pmet_HMR_3975 [endoplasmic reticulum] + 4.9759e-06 prot_Q9H2U2 [extracellular] => H+ [endoplasmic reticulum] + 2 Pi [endoplasmic reticulum]. (No2), encoded by PPA2.
- pmet_HMR_3975 [endoplasmic reticulum] + 4.9759e-06 prot_Q86TP1 [extracellular] => H+ [endoplasmic reticulum] + 2 Pi [endoplasmic reticulum]. (No3), encoded by PRUNE1.
- pmet_HMR_3975 [endoplasmic reticulum] + 4.9759e-06 prot_Q15181 [extracellular] => H+ [endoplasmic reticulum] + 2 Pi [endoplasmic reticulum]. (No4), encoded by PPA1.
- H2O + PPi => pmet_HMR_3977 in the cytosol. (arm), encoded by LHPP or PPA2 or PRUNE1 or PPA1.
- 4.9759e-06 prot_Q9H008 [extracellular] + pmet_HMR_3977 [cytosol] => H+ [cytosol] + 2 Pi [cytosol]. (No1), encoded by LHPP.
- 4.9759e-06 prot_Q9H2U2 [extracellular] + pmet_HMR_3977 [cytosol] => H+ [cytosol] + 2 Pi [cytosol]. (No2), encoded by PPA2.
- 4.9759e-06 prot_Q86TP1 [extracellular] + pmet_HMR_3977 [cytosol] => H+ [cytosol] + 2 Pi [cytosol]. (No3), encoded by PRUNE1.
- 4.9759e-06 prot_Q15181 [extracellular] + pmet_HMR_3977 [cytosol] => H+ [cytosol] + 2 Pi [cytosol]. (No4), encoded by PPA1.
- H2O + PPi => pmet_HMR_3979 in the peroxisome. (arm), encoded by LHPP or PPA2 or PRUNE1 or PPA1.
- 4.9759e-06 prot_Q9H008 [extracellular] + pmet_HMR_3979 [peroxisome] => H+ [peroxisome] + 2 Pi [peroxisome]. (No1), encoded by LHPP.
- 4.9759e-06 prot_Q9H2U2 [extracellular] + pmet_HMR_3979 [peroxisome] => H+ [peroxisome] + 2 Pi [peroxisome]. (No2), encoded by PPA2.
- 4.9759e-06 prot_Q86TP1 [extracellular] + pmet_HMR_3979 [peroxisome] => H+ [peroxisome] + 2 Pi [peroxisome]. (No3), encoded by PRUNE1.
- 4.9759e-06 prot_Q15181 [extracellular] + pmet_HMR_3979 [peroxisome] => H+ [peroxisome] + 2 Pi [peroxisome]. (No4), encoded by PPA1.
- FADH2 + ubiquinone => pmet_HMR_6911 in the mitochondria. (arm), encoded by ETFB or ETFA or SDHC or ETFDH.
- pmet_HMR_6911 [mitochondria] + 3.4125e-06 prot_P38117 [extracellular] => FAD [mitochondria] + ubiquinol [mitochondria]. (No1), encoded by ETFB.
- pmet_HMR_6911 [mitochondria] + 3.4125e-06 prot_P13804 [extracellular] => FAD [mitochondria] + ubiquinol [mitochondria]. (No2), encoded by ETFA.
- 3.4125e-06 prot_Q99643 [extracellular] + pmet_HMR_6911 [mitochondria] => FAD [mitochondria] + ubiquinol [mitochondria]. (No3), encoded by SDHC.
- pmet_HMR_6911 [mitochondria] + 3.4125e-06 prot_Q16134 [extracellular] => FAD [mitochondria] + ubiquinol [mitochondria]. (No4), encoded by ETFDH.
- H2O + PPi => pmet_HMR_6912 in the mitochondria. (arm), encoded by LHPP or PPA2 or PRUNE1 or PPA1.
- 4.9759e-06 prot_Q9H008 [extracellular] + pmet_HMR_6912 [mitochondria] => H+ [mitochondria] + 2 Pi [mitochondria]. (No1), encoded by LHPP.
- 4.9759e-06 prot_Q9H2U2 [extracellular] + pmet_HMR_6912 [mitochondria] => H+ [mitochondria] + 2 Pi [mitochondria]. (No2), encoded by PPA2.
- 4.9759e-06 prot_Q86TP1 [extracellular] + pmet_HMR_6912 [mitochondria] => H+ [mitochondria] + 2 Pi [mitochondria]. (No3), encoded by PRUNE1.
- 4.9759e-06 prot_Q15181 [extracellular] + pmet_HMR_6912 [mitochondria] => H+ [mitochondria] + 2 Pi [mitochondria]. (No4), encoded by PPA1.
- ADP [mitochondria] + Pi [mitochondria] + 4 H+ [inner mitochondria] => pmet_HMR_6916 [mitochondria]. (arm), encoded by (ATP5F1D and ATP5F1B and ATP5PB and ATP5F1E and ATP5F1A and ATP5PF and ATP5MC1 and ATP5F1C and ATP5MG and ATP5PD and ATP5ME and MT-ATP6 and MT-ATP8 and ATP5MF and ATP5PO) or ATPAF1 or DMAC2L or ATP5MC2 or ATP5MC3 or ATP5MJ or ATPAF2 or ATP5MK.
- pmet_HMR_6916 [mitochondria] + 1.634e-05 prot_O75947 [extracellular] + 1.634e-05 prot_O75964 [extracellular] + 1.634e-05 prot_P00846 [extracellular] + 1.634e-05 prot_P03928 [extracellular] + 1.634e-05 prot_P05496 [extracellular] + 1.634e-05 prot_P06576 [extracellular] + 1.634e-05 prot_P18859 [extracellular] + 1.634e-05 prot_P24539 [extracellular] + 1.634e-05 prot_P25705 [extracellular] + 1.634e-05 prot_P30049 [extracellular] + 1.634e-05 prot_P36542 [extracellular] + 1.634e-05 prot_P48047 [extracellular] + 1.634e-05 prot_P56134 [extracellular] + 1.634e-05 prot_P56381 [extracellular] + 1.634e-05 prot_P56385 [extracellular] => ATP [mitochondria] + 4 H+ [mitochondria] + H2O [mitochondria]. (No1), encoded by ATP5F1D and ATP5F1B and ATP5PB and ATP5F1E and ATP5F1A and ATP5PF and ATP5MC1 and ATP5F1C and ATP5MG and ATP5PD and ATP5ME and MT-ATP6 and MT-ATP8 and ATP5MF and ATP5PO.
- pmet_HMR_6916 [mitochondria] + 1.634e-05 prot_Q5TC12 [extracellular] => ATP [mitochondria] + 4 H+ [mitochondria] + H2O [mitochondria]. (No2), encoded by ATPAF1.
- pmet_HMR_6916 [mitochondria] + 1.634e-05 prot_Q99766 [extracellular] => ATP [mitochondria] + 4 H+ [mitochondria] + H2O [mitochondria]. (No3), encoded by DMAC2L.
- pmet_HMR_6916 [mitochondria] + 1.634e-05 prot_Q06055 [extracellular] => ATP [mitochondria] + 4 H+ [mitochondria] + H2O [mitochondria]. (No4), encoded by ATP5MC2.
- pmet_HMR_6916 [mitochondria] + 1.634e-05 prot_P48201 [extracellular] => ATP [mitochondria] + 4 H+ [mitochondria] + H2O [mitochondria]. (No5), encoded by ATP5MC3.
- pmet_HMR_6916 [mitochondria] + 1.634e-05 prot_P56378 [extracellular] => ATP [mitochondria] + 4 H+ [mitochondria] + H2O [mitochondria]. (No6), encoded by ATP5MJ.
- pmet_HMR_6916 [mitochondria] + 1.634e-05 prot_Q8N5M1 [extracellular] => ATP [mitochondria] + 4 H+ [mitochondria] + H2O [mitochondria]. (No7), encoded by ATPAF2.
- pmet_HMR_6916 [mitochondria] + 1.634e-05 prot_Q96IX5 [extracellular] => ATP [mitochondria] + 4 H+ [mitochondria] + H2O [mitochondria]. (No8), encoded by ATP5MK.
- 5 H+ + NADH + ubiquinone => pmet_HMR_6921 in the mitochondria. (arm), encoded by (NDUFAB1 and NDUFS1 and NDUFB4 and NDUFB2 and NDUFB7 and NDUFC1 and NDUFS8 and NDUFS7 and NDUFB3 and NDUFA8 and NDUFA1 and NDUFA5 and NDUFA10 and NDUFA2 and NDUFB5 and NDUFA9 and NDUFB10 and NDUFS6 and NDUFB11 and NDUFB9 and NDUFC2 and NDUFS2 and NDUFV3 and NDUFS4 and NDUFB6 and NDUFB8 and NDUFV1 and NDUFS5 and NDUFA11 and NDUFV2 and NDUFB1 and NDUFA12 and NDUFA13 and COXFA4 and MT-ND6 and MT-ND2 and MT-ND5 and MT-ND3 and MT-ND1 and MT-ND4L and NDUFS3) or EARS2 or IK or NDUFA3 or NDUFA6 or COXFA4L2 or MT-ND4.
- pmet_HMR_6921 [mitochondria] + 0.00010288 prot_O00217 [extracellular] + 0.00010288 prot_O00483 [extracellular] + 0.00010288 prot_O14561 [extracellular] + 0.00010288 prot_O15239 [extracellular] + 0.00010288 prot_O43181 [extracellular] + 0.00010288 prot_O43674 [extracellular] + 0.00010288 prot_O43676 [extracellular] + 0.00010288 prot_O43677 [extracellular] + 0.00010288 prot_O43678 [extracellular] + 0.00010288 prot_O43920 [extracellular] + 0.00010288 prot_O75251 [extracellular] + 0.00010288 prot_O75306 [extracellular] + 0.00010288 prot_O75380 [extracellular] + 0.00010288 prot_O75438 [extracellular] + 0.00010288 prot_O75489 [extracellular] + 0.00010288 prot_O95139 [extracellular] + 0.00010288 prot_O95168 [extracellular] + 0.00010288 prot_O95169 [extracellular] + 0.00010288 prot_O95178 [extracellular] + 0.00010288 prot_O95298 [extracellular] + 0.00010288 prot_O95299 [extracellular] + 0.00010288 prot_O96000 [extracellular] + 0.00010288 prot_P03886 [extracellular] + 0.00010288 prot_P03891 [extracellular] + 0.00010288 prot_P03897 [extracellular] + 0.00010288 prot_P03901 [extracellular] + 0.00010288 prot_P03915 [extracellular] + 0.00010288 prot_P03923 [extracellular] + 0.00010288 prot_P17568 [extracellular] + 0.00010288 prot_P19404 [extracellular] + 0.00010288 prot_P28331 [extracellular] + 0.00010288 prot_P49821 [extracellular] + 0.00010288 prot_P51970 [extracellular] + 0.00010288 prot_P56181 [extracellular] + 0.00010288 prot_Q16718 [extracellular] + 0.00010288 prot_Q16795 [extracellular] + 0.00010288 prot_Q86Y39 [extracellular] + 0.00010288 prot_Q9NX14 [extracellular] + 0.00010288 prot_Q9P0J0 [extracellular] + 0.00010288 prot_Q9UI09 [extracellular] + 0.00010288 prot_Q9Y6M9 [extracellular] => NAD+ [mitochondria] + ubiquinol [mitochondria] + 4 H+ [inner mitochondria]. (No1), encoded by NDUFAB1 and NDUFS1 and NDUFB4 and NDUFB2 and NDUFB7 and NDUFC1 and NDUFS8 and NDUFS7 and NDUFB3 and NDUFA8 and NDUFA1 and NDUFA5 and NDUFA10 and NDUFA2 and NDUFB5 and NDUFA9 and NDUFB10 and NDUFS6 and NDUFB11 and NDUFB9 and NDUFC2 and NDUFS2 and NDUFV3 and NDUFS4 and NDUFB6 and NDUFB8 and NDUFV1 and NDUFS5 and NDUFA11 and NDUFV2 and NDUFB1 and NDUFA12 and NDUFA13 and COXFA4 and MT-ND6 and MT-ND2 and MT-ND5 and MT-ND3 and MT-ND1 and MT-ND4L and NDUFS3.
- pmet_HMR_6921 [mitochondria] + 0.0002924 prot_Q5JPH6 [extracellular] => NAD+ [mitochondria] + ubiquinol [mitochondria] + 4 H+ [inner mitochondria]. (No2), encoded by EARS2.
- pmet_HMR_6921 [mitochondria] + 0.00010288 prot_Q13123 [extracellular] => NAD+ [mitochondria] + ubiquinol [mitochondria] + 4 H+ [inner mitochondria]. (No3), encoded by IK.
- pmet_HMR_6921 [mitochondria] + 0.00010288 prot_O95167 [extracellular] => NAD+ [mitochondria] + ubiquinol [mitochondria] + 4 H+ [inner mitochondria]. (No4), encoded by NDUFA3.
- pmet_HMR_6921 [mitochondria] + 0.00010288 prot_P56556 [extracellular] => NAD+ [mitochondria] + ubiquinol [mitochondria] + 4 H+ [inner mitochondria]. (No5), encoded by NDUFA6.
- pmet_HMR_6921 [mitochondria] + 0.00010288 prot_Q9NRX3 [extracellular] => NAD+ [mitochondria] + ubiquinol [mitochondria] + 4 H+ [inner mitochondria]. (No6), encoded by COXFA4L2.
- pmet_HMR_6921 [mitochondria] + 0.00010288 prot_P03905 [extracellular] => NAD+ [mitochondria] + ubiquinol [mitochondria] + 4 H+ [inner mitochondria]. (No7), encoded by MT-ND4.
- FAD + ubiquinol => pmet_HMR_6911_REV in the mitochondria. (reversible) (arm), encoded by ETFB or ETFA or SDHC or ETFDH.
- 3.4125e-06 prot_P38117 [extracellular] + pmet_HMR_6911_REV [mitochondria] => FADH2 [mitochondria] + ubiquinone [mitochondria]. (reversible) (No1), encoded by ETFB.
- 3.4125e-06 prot_P13804 [extracellular] + pmet_HMR_6911_REV [mitochondria] => FADH2 [mitochondria] + ubiquinone [mitochondria]. (reversible) (No2), encoded by ETFA.
- 3.4125e-06 prot_Q99643 [extracellular] + pmet_HMR_6911_REV [mitochondria] => FADH2 [mitochondria] + ubiquinone [mitochondria]. (reversible) (No3), encoded by SDHC.
- 3.4125e-06 prot_Q16134 [extracellular] + pmet_HMR_6911_REV [mitochondria] => FADH2 [mitochondria] + ubiquinone [mitochondria]. (reversible) (No4), encoded by ETFDH.
- 4 ferrocytochrome C + 8 H+ + O2 => pmet_HMR_6914 in the mitochondria. (arm), encoded by (COX15 and COX4I1 and COX6C and COX5A and MT-CO2 and MT-CO1 and MT-CO3) or COX6A1 or COX7A2 or COX7A2L or COX6B1 or COX7C or COX7B or COX5B or COX17 or COX8A.
- pmet_HMR_6914 [mitochondria] + 9.2593e-05 prot_P00395 [extracellular] + 9.2593e-05 prot_P00403 [extracellular] + 9.2593e-05 prot_P00414 [extracellular] + 9.2593e-05 prot_P09669 [extracellular] + 9.2593e-05 prot_P13073 [extracellular] + 9.2593e-05 prot_P20674 [extracellular] + 9.2593e-05 prot_Q7KZN9 [extracellular] => 4 ferricytochrome C [mitochondria] + 2 H2O [mitochondria] + 4 H+ [inner mitochondria]. (No1), encoded by COX15 and COX4I1 and COX6C and COX5A and MT-CO2 and MT-CO1 and MT-CO3.
- 2 ferricytochrome C + 2 H+ + ubiquinol => pmet_HMR_6918 in the mitochondria. (arm), encoded by UQCRC1 or UQCR11 or UQCRC2 or UQCRB or UQCRQ or UQCRFS1 or UQCRH or CYC1 or UQCR10 or MT-CYB.
- pmet_HMR_6918 [mitochondria] + 1.9841e-06 prot_P31930 [extracellular] => 2 ferrocytochrome C [mitochondria] + ubiquinone [mitochondria] + 4 H+ [inner mitochondria]. (No1), encoded by UQCRC1.
- pmet_HMR_6918 [mitochondria] + 1.9841e-06 prot_O14957 [extracellular] => 2 ferrocytochrome C [mitochondria] + ubiquinone [mitochondria] + 4 H+ [inner mitochondria]. (No2), encoded by UQCR11.
- pmet_HMR_6918 [mitochondria] + 1.9841e-06 prot_P22695 [extracellular] => 2 ferrocytochrome C [mitochondria] + ubiquinone [mitochondria] + 4 H+ [inner mitochondria]. (No3), encoded by UQCRC2.
- pmet_HMR_6918 [mitochondria] + 1.9841e-06 prot_P14927 [extracellular] => 2 ferrocytochrome C [mitochondria] + ubiquinone [mitochondria] + 4 H+ [inner mitochondria]. (No4), encoded by UQCRB.
- pmet_HMR_6918 [mitochondria] + 1.9841e-06 prot_O14949 [extracellular] => 2 ferrocytochrome C [mitochondria] + ubiquinone [mitochondria] + 4 H+ [inner mitochondria]. (No5), encoded by UQCRQ.
- pmet_HMR_6918 [mitochondria] + 1.9841e-06 prot_P47985 [extracellular] => 2 ferrocytochrome C [mitochondria] + ubiquinone [mitochondria] + 4 H+ [inner mitochondria]. (No6), encoded by UQCRFS1.
- pmet_HMR_6918 [mitochondria] + 1.9841e-06 prot_P07919 [extracellular] => 2 ferrocytochrome C [mitochondria] + ubiquinone [mitochondria] + 4 H+ [inner mitochondria]. (No7), encoded by UQCRH.
- pmet_HMR_6918 [mitochondria] + 1.9841e-06 prot_P08574 [extracellular] => 2 ferrocytochrome C [mitochondria] + ubiquinone [mitochondria] + 4 H+ [inner mitochondria]. (No8), encoded by CYC1.
- pmet_HMR_6918 [mitochondria] + 1.9841e-06 prot_Q9UDW1 [extracellular] => 2 ferrocytochrome C [mitochondria] + ubiquinone [mitochondria] + 4 H+ [inner mitochondria]. (No9), encoded by UQCR10.
- pmet_HMR_6918 [mitochondria] + 1.9841e-06 prot_P00156 [extracellular] => 2 ferrocytochrome C [mitochondria] + ubiquinone [mitochondria] + 4 H+ [inner mitochondria]. (No10), encoded by MT-CYB.
- pmet_HMR_6914 [mitochondria] + 9.2593e-05 prot_P12074 [extracellular] => 4 ferricytochrome C [mitochondria] + 2 H2O [mitochondria] + 4 H+ [inner mitochondria]. (No2), encoded by COX6A1.
- pmet_HMR_6914 [mitochondria] + 9.2593e-05 prot_O14548 [extracellular] => 4 ferricytochrome C [mitochondria] + 2 H2O [mitochondria] + 4 H+ [inner mitochondria]. (No3), encoded by COX7A2L.
- pmet_HMR_6914 [mitochondria] + 9.2593e-05 prot_P14854 [extracellular] => 4 ferricytochrome C [mitochondria] + 2 H2O [mitochondria] + 4 H+ [inner mitochondria]. (No4), encoded by COX6B1.
- pmet_HMR_6914 [mitochondria] + 9.2593e-05 prot_P15954 [extracellular] => 4 ferricytochrome C [mitochondria] + 2 H2O [mitochondria] + 4 H+ [inner mitochondria]. (No5), encoded by COX7C.
- pmet_HMR_6914 [mitochondria] + 9.2593e-05 prot_P24311 [extracellular] => 4 ferricytochrome C [mitochondria] + 2 H2O [mitochondria] + 4 H+ [inner mitochondria]. (No6), encoded by COX7B.
- pmet_HMR_6914 [mitochondria] + 9.2593e-05 prot_P10606 [extracellular] => 4 ferricytochrome C [mitochondria] + 2 H2O [mitochondria] + 4 H+ [inner mitochondria]. (No7), encoded by COX5B.
- pmet_HMR_6914 [mitochondria] + 9.2593e-05 prot_Q14061 [extracellular] => 4 ferricytochrome C [mitochondria] + 2 H2O [mitochondria] + 4 H+ [inner mitochondria]. (No8), encoded by COX17.
- pmet_HMR_6914 [mitochondria] + 9.2593e-05 prot_P10176 [extracellular] => 4 ferricytochrome C [mitochondria] + 2 H2O [mitochondria] + 4 H+ [inner mitochondria]. (No9), encoded by COX8A.

Genes: LHPP, PPA2, PRUNE1, PPA1, ETFB, ETFA, SDHC, ETFDH, COX15, COX4I1, COX6C, COX5A, MT-CO2, MT-CO1, MT-CO3, COX6A1, COX7A2, COX7A2L, COX6B1, COX7C, COX7B, COX5B, COX17, COX8A, ATP5F1D, ATP5F1B, ATP5PB, ATP5F1E, ATP5F1A, ATP5PF, ATP5MC1, ATP5F1C, ATP5MG, ATP5PD, ATP5ME, MT-ATP6, MT-ATP8, ATP5MF, ATP5PO, ATPAF1, DMAC2L, ATP5MC2, ATP5MC3, ATP5MJ, ATPAF2, ATP5MK, UQCRC1, UQCR11, UQCRC2, UQCRB, UQCRQ, UQCRFS1, UQCRH, CYC1, UQCR10, MT-CYB, NDUFAB1, NDUFS1, NDUFB4, NDUFB2, NDUFB7, NDUFC1, NDUFS8, NDUFS7, NDUFB3, NDUFA8, NDUFA1, NDUFA5, NDUFA10, NDUFA2, NDUFB5, NDUFA9, NDUFB10, NDUFS6, NDUFB11, NDUFB9, NDUFC2, NDUFS2, NDUFV3, NDUFS4, NDUFB6, NDUFB8, NDUFV1, NDUFS5, NDUFA11, NDUFV2, NDUFB1, NDUFA12, NDUFA13, COXFA4, MT-ND6, MT-ND2, MT-ND5, MT-ND3, MT-ND1, MT-ND4L, NDUFS3, EARS2, IK, NDUFA3, NDUFA6, COXFA4L2, MT-ND4